Pyruvate metabolism in Yoonia vestfoldensis
Subsystem of Yoonia_vestfoldensis (zimmermann-kogadeeva-group/Practical_Metabolic_modelling), a genome-scale metabolic model of Yoonia vestfoldensis. It holds 10 reactions and 10 genes.
The model file names no subsystems; reactions are grouped by the subsystem or pathway that their identifiers have in BiGG, VMH, KEGG or MetaCyc, so a group may be only a fragment of its pathway.

- Acetate + ATP <=> Acetyl-adenylate + Diphosphate in the cytosol. AADb, encoded by 314232_SAMN02436109_GCA_000152785_02107.
- Acetyl-adenylate + CoA <=> Acetyl-CoA + AMP in the cytosol. AADa, encoded by 314232_SAMN02436109_GCA_000152785_02107.
- Acetyl-CoA + Phosphate <=> Acetyl phosphate + CoA in the cytosol. Phosphotransacetylase (EC 2.3.1.8), encoded by 314232_SAMN02436109_GCA_000152785_01837.
- Acetate + ATP + CoA => Acetyl-CoA + AMP + Diphosphate in the cytosol. Acetyl-CoA synthetase (EC 6.2.1.1), encoded by 314232_SAMN02436109_GCA_000152785_00180 or 314232_SAMN02436109_GCA_000152785_02107.
- L-Lactaldehyde + NAD+ <=> H+ + Methylglyoxal + NADH in the cytosol. Alcohol dehydrogenase (L-lactaldehyde) (EC 1.1.1.21, 1.1.1.6, 1.1.1.78), encoded by 314232_SAMN02436109_GCA_000152785_02782.
- Acetol cytosol + H+ + NADPH => (S)-Propane-1,2-diol + NADP+ in the cytosol. Aldose reductase (acetol), encoded by 314232_SAMN02436109_GCA_000152785_02918.
- Reduced glutathione + D-Lactaldehyde + NAD+ <=> H+ + (R)-S-Lactoylglutathione + NADH in the cytosol. D-Lactaldehyde NAD+ oxidoreductase (glutathione-formylating), encoded by 314232_SAMN02436109_GCA_000152785_02782.
- H+ + Oxaloacetate => CO2 + Pyruvate in the cytosol. Oxaloacetate decarboxylase (EC 1.1.1.38, 1.1.1.40, 4.1.1.3), encoded by 314232_SAMN02436109_GCA_000152785_01083.
- Acetaldehyde + H+ + NADH <=> Ethanol + NAD+ in the cytosol. Alcohol dehydrogenase  reverse rxn  acetaldehyde   ethanol (EC 1.1.1.1, 1.1.1.71), encoded by 314232_SAMN02436109_GCA_000152785_00209 or 314232_SAMN02436109_GCA_000152785_01601 or 314232_SAMN02436109_GCA_000152785_02782 or 314232_SAMN02436109_GCA_000152785_02879.
- Ethanol + NAD+ <=> Acetaldehyde + H+ + NADH in the cytosol. Alcohol dehydrogenase (ethanol) (EC 1.1.1.1, 1.1.1.71), encoded by 314232_SAMN02436109_GCA_000152785_01601 or 314232_SAMN02436109_GCA_000152785_02018 or 314232_SAMN02436109_GCA_000152785_02782.

Genes: 314232_SAMN02436109_GCA_000152785_02107, 314232_SAMN02436109_GCA_000152785_00180, 314232_SAMN02436109_GCA_000152785_02782, 314232_SAMN02436109_GCA_000152785_00209, 314232_SAMN02436109_GCA_000152785_01601, 314232_SAMN02436109_GCA_000152785_02879, 314232_SAMN02436109_GCA_000152785_02018, 314232_SAMN02436109_GCA_000152785_02918, 314232_SAMN02436109_GCA_000152785_01083, 314232_SAMN02436109_GCA_000152785_01837